One subsystem of Nostoc-punctiforme (paromita98/RECONSTRUCTION-OF-GENOME-SCALE-METABOLIC-MODEL), a genome-scale metabolic model of Nostoc punctiforme: 37 reactions and 3 genes.

1. L-tyrosine carboxy-lyase (tyramine-forming), EC 4.1.1.28, 4.1.1.25
   H+ + L-Tyrosine → CO2 + Tyramine  (cytosol)
   KEGG R00736; MetaNetX MNXR104990

2. Tyramine:oxygen oxidoreductase(deaminating)(flavin-containing), EC 1.4.3.21, 1.4.3.4, 1.4.3.9
   H2O + O2 + Tyramine → H2O2 + NH3 + 4-Hydroxyphenylacetaldehyde  (cytosol)
   Genes: NC_010628_1_6115569_6113656
   KEGG R02382; MetaNetX MNXR104996

3. 4-Hydroxyphenylethanol:NAD+ oxidoreductase, EC 1.1.1.1
   NAD + Tyrosol ⇌ H+ + NADH + 4-Hydroxyphenylacetaldehyde  (cytosol)
   Genes: NC_010628_1_7714506_7713340
   KEGG R04304; MetaNetX MNXR108795

4. Ethanol:NAD+ oxidoreductase, EC 1.1.1.1
   NAD + Ethanol ⇌ H+ + NADH + Acetaldehyde  (cytosol)
   Genes: NC_010628_1_7714506_7713340
   KEGG R00754; MetaNetX MNXR95725

5. Glycerol:NAD+ oxidoreductase, EC 1.1.1.1
   NAD + Glycerol ⇌ H+ + NADH + D-Glyceraldehyde  (cytosol)
   Genes: NC_010628_1_2990710_2989949 or NC_010628_1_7714506_7713340
   KEGG R01036; MetaNetX MNXR95709

6. 3,4-Dihydroxy-L-phenylalanine carboxy-lyase, EC 4.1.1.28, 4.1.1.25
   H+ + L-Dopa → CO2 + Dopamine  (cytosol)
   KEGG R02080; MetaNetX MNXR107302

7. 4-(2-Aminoethyl)-1,2-benzenediol:oxygen oxidoreductase(deaminating)(flavin-containing), EC 1.4.3.21, 1.4.3.4, 1.4.3.9
   H2O + O2 + Dopamine → H2O2 + NH3 + Protocatechuatealdehyde  (cytosol)
   Genes: NC_010628_1_6115569_6113656
   KEGG R04300; MetaNetX MNXR94989

8. Retinol:NAD+ oxidoreductase, EC 1.1.1.1
   NAD + Retinol ⇌ H+ + NADH + Retinal  (cytosol)
   Genes: NC_010628_1_7714506_7713340
   KEGG R02124; MetaNetX MNXR103439

9. Tryptamine:oxygen oxidoreductase(deaminating)(flavin-containing), EC 1.4.3.22
   H2O + O2 + Tryptamine → H2O2 + NH3 + Indoleacetaldehyde  (cytosol)
   Genes: NC_010628_1_6115569_6113656
   KEGG R02173; MetaNetX MNXR104952

10. Propane-1,3-diol:NAD+ 1-oxidoreductase, EC 1.1.1.1
   H+ + NADH + Propanal ⇌ NAD + Optal  (cytosol)
   Genes: NC_010628_1_7714506_7713340
   KEGG R02377; MetaNetX MNXR95727

11. Aminoacetone:oxygen oxidoreductase(deaminating)(flavin-containing), EC 1.4.3.21, 1.4.3.4, 1.4.3.9
   H2O + O2 + Aminoacetone → H2O2 + NH3 + 2-Oxopropanal  (cytosol)
   Genes: NC_010628_1_6115569_6113656
   KEGG R02529; MetaNetX MNXR95149

12. 4-[(1R)-2-Amino-1-hydroxyethyl]-1,2-benzenediol:oxygen oxidoreductase(deaminating)(flavin-containing), EC 1.4.3.21, 1.4.3.4, 1.4.3.9
   H2O + O2 + Arterenol → H2O2 + NH3 + 3,4-Dihydroxymandelaldehyde  (cytosol)
   Genes: NC_010628_1_6115569_6113656
   KEGG R02532; MetaNetX MNXR94988

13. 3,4-Dihydroxyphenylethyleneglycol:NAD+ oxidoreductase, EC 1.1.1.1
   NAD + 3,4-Dihydroxyphenylethyleneglycol ⇌ H+ + NADH + 3,4-Dihydroxymandelaldehyde  (cytosol)
   Genes: NC_010628_1_7714506_7713340
   KEGG R04880; MetaNetX MNXR94833

14. Phenylethylalcohol:NAD+ oxidoreductase, EC 1.1.1.1
   NAD + 2-phenylethanol ⇌ H+ + NADH + alpha-Tolualdehyde  (cytosol)
   Genes: NC_010628_1_7714506_7713340
   KEGG R02611; MetaNetX MNXR95722

15. Phenethylamine:oxygen oxidoreductase (deaminating), EC 1.4.3.21, 1.4.3.4, 1.4.3.9
   H2O + O2 + Phenethylamine → H2O2 + NH3 + alpha-Tolualdehyde  (cytosol)
   Genes: NC_010628_1_6115569_6113656
   KEGG R02613; MetaNetX MNXR102461

16. 5-Hydroxytryptamine:oxygen oxidoreductase(deaminating)(flavin-containing), EC 1.4.3.21, 1.4.3.4, 1.4.3.9
   H2O + O2 + Serotonin → H2O2 + NH3 + 5-Hydroxyindoleacetaldehyde  (cytosol)
   Genes: NC_010628_1_6115569_6113656
   KEGG R02908; MetaNetX MNXR95082

17. 4-[(1R)-1-Hydroxy-2-(methylamino)ethyl]-1,2-benzenediol:oxygen oxidoreductase(deaminating)(flavin-containing), EC 1.4.3.21, 1.4.3.4, 1.4.3.9
   H2O + O2 + L-Adrenaline → H2O2 + 3,4-Dihydroxymandelaldehyde + Methanamine  (cytosol)
   Genes: NC_010628_1_6115569_6113656
   KEGG R02919; MetaNetX MNXR107825

18. N-Acetylputrescine:oxygen oxidoreductase(deaminating)(flavin-containing), EC 1.4.3.21, 1.4.3.4, 1.4.3.9
   H2O + O2 + N-Acetylputrescine → H2O2 + NH3 + N4-Acetylaminobutanal  (cytosol)
   Genes: NC_010628_1_6115569_6113656
   KEGG R04025; MetaNetX MNXR95900

19. N-Methylhistamine:oxygen oxidoreductase (deaminating) (copper-containing), EC 1.4.3.21, 1.4.3.4, 1.4.3.9
   H2O + O2 + 3-Methylhistamine → H2O2 + NH3 + Methylimidazoleacetaldehyde  (cytosol)
   Genes: NC_010628_1_6115569_6113656
   KEGG R04674; MetaNetX MNXR109037

20. rxn03282, EC 1.1.1.1
   NAD + 5beta-Cholestane-3alpha,7alpha,26-triol ⇌ H+ + NADH + 3alpha,7alpha-Dihydroxy-5beta-cholestan-26-al  (cytosol)
   Genes: NC_010628_1_7714506_7713340
   KEGG R04805; MetaNetX MNXR109129

21. 3-Methoxytyramine:oxygen oxidoreductase (deaminating) (copper-containing), EC 1.4.3.21, 1.4.3.4, 1.4.3.9
   H2O + O2 + 3-Methoxytyramine → H2O2 + NH3 + 3-Methoxy-4-hydroxyphenylacetaldehyde  (cytosol)
   Genes: NC_010628_1_6115569_6113656
   KEGG R04890; MetaNetX MNXR94931

22. L-Normetanephrine:oxygen oxidoreductase (deaminating) (copper-containing), EC 1.4.3.21, 1.4.3.4, 1.4.3.9
   H2O + O2 + L-Normetanephrine → H2O2 + NH3 + 3-Methoxy-4-hydroxyphenylglycolaldehyde  (cytosol)
   Genes: NC_010628_1_6115569_6113656
   KEGG R04893; MetaNetX MNXR109198

23. L-Metanephrine:oxygen oxidoreductase (deaminating) (flavin-containing), EC 1.4.3.21, 1.4.3.4, 1.4.3.9
   H2O + O2 + L-Metanephrine → H2O2 + Methanamine + 3-Methoxy-4-hydroxyphenylglycolaldehyde  (cytosol)
   Genes: NC_010628_1_6115569_6113656
   KEGG R04894; MetaNetX MNXR109199

24. 3-Hydroxykynurenamine:oxygen oxidoreductase(deaminating)(flavin-containing), EC 1.4.3.21, 1.4.3.4, 1.4.3.9
   O2 + 3-Hydroxykynurenamine → H2O2 + NH3 + Quinoline-4,8-diol  (cytosol)
   Genes: NC_010628_1_6115569_6113656
   KEGG R04907; MetaNetX MNXR94907

25. 5-Hydroxykynurenamine:oxygen oxidoreductase(deaminating)(flavin-containing), EC 1.4.3.21, 1.4.3.4, 1.4.3.9
   O2 + 5-Hydroxykynurenamine → H2O2 + NH3 + Quinoline-4,6-diol  (cytosol)
   Genes: NC_010628_1_6115569_6113656

26. 3-Methylbutanol:NAD(P) oxidoreductase, EC 1.1.1.1
   NAD + Isoamyl alcohol ⇌ H+ + NADH + 3-Methylbutanal  (cytosol)
   Genes: NC_010628_1_7714506_7713340
   MetaNetX MNXR95720

27. 1-hydroxymethylnaphthalene:NAD+ oxidoreductase, EC 1.1.1.1
   NAD + 1-Naphthalenemethanol ⇌ H+ + NADH + 1-Naphthaldehyde  (cytosol)
   Genes: NC_010628_1_7714506_7713340
   KEGG R06917; MetaNetX MNXR110642

28. (2-naphthyl)methanol:NAD+ oxidoreductase, EC 1.1.1.1
   NAD + (2-Naphthyl)methanol ⇌ H+ + NADH + 2-Naphthaldehyde  (cytosol)
   Genes: NC_010628_1_7714506_7713340
   KEGG R06927; MetaNetX MNXR110652

29. Trichloroethanol:NAD+ oxidoreductase, EC 1.1.1.1
   H+ + NADH + Chloral hydrate → H2O + NAD + Trichloroethanol  (cytosol)
   Genes: NC_010628_1_7714506_7713340
   KEGG R07105; MetaNetX MNXR110813

30. alcophosphamide:NAD+ oxidoreductase, EC 1.1.1.1
   H+ + NADH + Aldophosphamide ⇌ NAD + Alcophosphamide  (cytosol)
   Genes: NC_010628_1_7714506_7713340
   KEGG R08281; MetaNetX MNXR111836

31. 2-phenyl-1,3-propanediol monocarbamate:NAD+ oxidoreductase, EC 1.1.1.1
   NAD + 2-Phenyl-1,3-propanediol monocarbamate ⇌ H+ + NADH + 3-Carbamoyl-2-phenylpropionaldehyde  (cytosol)
   Genes: NC_010628_1_7714506_7713340
   KEGG R08306; MetaNetX MNXR111858

32. 4-hydroxy-5-phenyltetrahydro-1,3-oxazin-2-one:NAD+ oxidoreductase, EC 1.1.1.1
   NAD + 4-Hydroxy-5-phenyltetrahydro-1,3-oxazin-2-one ⇌ H+ + NADH + 5-Phenyl-1,3-oxazinane-2,4-dione  (cytosol)
   Genes: NC_010628_1_7714506_7713340
   KEGG R08310; MetaNetX MNXR111862

33. didemethylcitalopram:oxygen oxidoreductase(deaminating)(flavin-containing), EC 1.4.3.21, 1.4.3.4, 1.4.3.9
   H2O + O2 + Didemethylcitalopram → H2O2 + NH3 + Citalopram aldehyde  (cytosol)
   Genes: NC_010628_1_6115569_6113656
   KEGG R08348; MetaNetX MNXR97217

34. Citalopram:oxygen oxidoreductase(deaminating)(flavin-containing), EC 1.4.3.21, 1.4.3.4, 1.4.3.9
   H2O + O2 + Citalopram → H2O2 + Citalopram aldehyde + (CH3)2NH  (cytosol)
   Genes: NC_010628_1_6115569_6113656
   KEGG R08346; MetaNetX MNXR111897

35. Demethylcitalopram:oxygen oxidoreductase(deaminating)(flavin-containing), EC 1.4.3.21, 1.4.3.4, 1.4.3.9
   H2O + O2 + Demethylcitalopram → H2O2 + Methanamine + Citalopram aldehyde  (cytosol)
   Genes: NC_010628_1_6115569_6113656
   KEGG R08347; MetaNetX MNXR111898

36. trans-3-Chloro-2-propene-1-ol:NAD+ oxidoreductase, EC 1.1.1.1
   NAD + trans-3-Chloro-2-propene-1-ol ⇌ H+ + NADH + 3-Chloroallyl aldehyde  (cytosol)
   Genes: NC_010628_1_7714506_7713340
   KEGG R05233; MetaNetX MNXR109409

37. cis-3-Chloro-2-propene-1-ol:NAD+ oxidoreductase, EC 1.1.1.1
   NAD + cis-3-Chloro-2-propene-1-ol ⇌ H+ + NADH + cis-3-Chloroallyl aldehyde  (cytosol)
   Genes: NC_010628_1_7714506_7713340
   KEGG R05234; MetaNetX MNXR109410

Subsystem: salidroside biosynthesis